Biosynthesis of secondary metabolites - Citrobacter farmeri (part 1 of 3)
KEGG pathway cfar01110
Organism: Citrobacter farmeri (Prokaryotes > Bacteria > Enterobacteria > Citrobacter)
Derived from the reference map by orthology, which does not show that the pathway is active here.
Class: Pathway map

Heme biosynthesis, plants and bacteria, glutamate => heme (module M00121, complete in this genome):
Step 1: L-Glutamate <=> L-Glutamyl-tRNA(Glu). tRNA(Glu) + L-Glutamate + ATP <=> L-Glutamyl-tRNA(Glu) + Diphosphate + AMP (R05578, EC 6.1.1.17). Catalysed by glutamyl-tRNA synthetase: CI104_18040.
Step 2: L-Glutamyl-tRNA(Glu) <=> (S)-4-Amino-5-oxopentanoate. L-Glutamyl-tRNA(Glu) + NADPH + H+ <=> (S)-4-Amino-5-oxopentanoate + tRNA(Glu) + NADP+ (R04109, EC 1.2.1.70). Catalysed by glutamyl-tRNA reductase: CI104_14440.
Step 3: (S)-4-Amino-5-oxopentanoate <=> 5-Aminolevulinate. 5-Aminolevulinate <=> (S)-4-Amino-5-oxopentanoate (R02272, EC 5.4.3.8). Catalysed by glutamate-1-semialdehyde 2,1-aminomutase: hemL (CI104_05220).
Step 4: 5-Aminolevulinate <=> Porphobilinogen. 2 5-Aminolevulinate <=> Porphobilinogen + 2 H2O (R00036, EC 4.2.1.24). Catalysed by porphobilinogen synthase: CI104_06000.
Step 5: Porphobilinogen <=> Hydroxymethylbilane. 4 Porphobilinogen + H2O <=> Hydroxymethylbilane + 4 Ammonia (R00084, EC 2.5.1.61). Catalysed by hydroxymethylbilane synthase: CI104_24825.
Step 6: Hydroxymethylbilane <=> Uroporphyrinogen III. Hydroxymethylbilane <=> Uroporphyrinogen III + H2O (R03165, EC 4.2.1.75). Catalysed by uroporphyrinogen-III synthase: CI104_24830.
Step 7: Uroporphyrinogen III <=> Coproporphyrinogen III. Uroporphyrinogen III <=> Coproporphyrinogen III + 4 CO2 (R03197, EC 4.1.1.37). Catalysed by uroporphyrinogen decarboxylase: CI104_23700.
Step 8: Coproporphyrinogen III <=> Protoporphyrinogen IX. Coproporphyrinogen III + Oxygen <=> Protoporphyrinogen IX + 2 CO2 + 2 H2O (R03220, EC 1.3.3.3). Catalysed by coproporphyrinogen III oxidase: CI104_18220. Alternatively: Coproporphyrinogen III + 2 S-Adenosyl-L-methionine <=> Protoporphyrinogen IX + 2 CO2 + 2 L-Methionine + 2 5'-Deoxyadenosine (R06895, EC 1.3.98.3). Catalysed by oxygen-independent coproporphyrinogen III oxidase: hemN (CI104_24550).
Step 9: Protoporphyrinogen IX <=> Protoporphyrin. Protoporphyrinogen IX + 3 Quinone <=> Protoporphyrin + 3 Hydroquinone (R09489, EC 1.3.5.3). Catalysed by menaquinone-dependent protoporphyrinogen oxidase: hemG (CI104_24630).
Step 10: Protoporphyrin <=> Heme. Protoporphyrin + Fe2+ <=> Heme + 2 H+ (R00310, EC 4.98.1.1). Catalysed by protoporphyrin/coproporphyrin ferrochelatase: CI104_06655.

Valine/isoleucine biosynthesis, pyruvate => valine / 2-oxobutanoate => isoleucine (module M00019, complete in this genome):
Step 1: Pyruvate <=> (S)-2-Acetolactate. (S)-2-Acetolactate + CO2 <=> 2 Pyruvate (R00226, EC 2.2.1.6). Catalysed by acetolactate synthase I/II/III large subunit: ilvB (CI104_00165), CI104_04840, CI104_25015; acetolactate synthase I/III small subunit: ilvN (CI104_00170), CI104_04845; acetolactate synthase II small subunit: CI104_25010.
Step 2: (S)-2-Acetolactate <=> 3-Hydroxy-3-methyl-2-oxobutanoic acid (R05071, EC 1.1.1.86). Catalysed by ketol-acid reductoisomerase: CI104_24980.
Step 3: 3-Hydroxy-3-methyl-2-oxobutanoic acid <=> (R)-2,3-Dihydroxy-3-methylbutanoate. (R)-2,3-Dihydroxy-3-methylbutanoate + NADP+ <=> 3-Hydroxy-3-methyl-2-oxobutanoic acid + NADPH + H+ (R04440, EC 1.1.1.86). Catalysed by ketol-acid reductoisomerase: CI104_24980.
- Alternative to steps 2-3: (S)-2-Acetolactate => (R)-2,3-Dihydroxy-3-methylbutanoate. (R)-2,3-Dihydroxy-3-methylbutanoate + NADP+ <=> (S)-2-Acetolactate + NADPH + H+ (R04439, EC 1.1.1.86). Catalysed by ketol-acid reductoisomerase: CI104_24980.
Step 4: (R)-2,3-Dihydroxy-3-methylbutanoate <=> 3-Methyl-2-oxobutanoic acid. (R)-2,3-Dihydroxy-3-methylbutanoate <=> 3-Methyl-2-oxobutanoic acid + H2O (R04441, EC 4.2.1.9). Catalysed by dihydroxy-acid dehydratase: CI104_01580, CI104_21490, CI104_25000.
Step 5: 3-Methyl-2-oxobutanoic acid <=> L-Valine. L-Valine + 2-Oxoglutarate <=> 3-Methyl-2-oxobutanoic acid + L-Glutamate (R01214, EC 2.6.1.42). Catalysed by branched-chain amino acid aminotransferase: CI104_25005.
Step 6: New starting compound: 2-Oxobutanoate <=> (S)-2-Aceto-2-hydroxybutanoate. Pyruvate + 2-Oxobutanoate <=> (S)-2-Aceto-2-hydroxybutanoate + CO2 (R08648, EC 2.2.1.6). Catalysed by acetolactate synthase I/II/III large subunit: ilvB, CI104_04840, CI104_25015; acetolactate synthase I/III small subunit: ilvN, CI104_04845; acetolactate synthase II small subunit: CI104_25010.
Step 7: (S)-2-Aceto-2-hydroxybutanoate <=> (R)-3-Hydroxy-3-methyl-2-oxopentanoate (R05069, EC 1.1.1.86). Catalysed by ketol-acid reductoisomerase: CI104_24980.
Step 8: (R)-3-Hydroxy-3-methyl-2-oxopentanoate <=> (R)-2,3-Dihydroxy-3-methylpentanoate. (R)-2,3-Dihydroxy-3-methylpentanoate + NADP+ <=> (R)-3-Hydroxy-3-methyl-2-oxopentanoate + NADPH + H+ (R05068, EC 1.1.1.86). Catalysed by ketol-acid reductoisomerase: CI104_24980.
Step 9: (R)-2,3-Dihydroxy-3-methylpentanoate <=> (S)-3-Methyl-2-oxopentanoic acid. (R)-2,3-Dihydroxy-3-methylpentanoate <=> (S)-3-Methyl-2-oxopentanoic acid + H2O (R05070, EC 4.2.1.9). Catalysed by dihydroxy-acid dehydratase: CI104_01580, CI104_21490, CI104_25000.
Step 10: (S)-3-Methyl-2-oxopentanoic acid <=> L-Isoleucine. L-Isoleucine + 2-Oxoglutarate <=> (S)-3-Methyl-2-oxopentanoic acid + L-Glutamate (R02199, EC 2.6.1.42). Catalysed by branched-chain amino acid aminotransferase: CI104_25005.

Histidine biosynthesis, PRPP => histidine (module M00026, complete in this genome):
Step 1: 5-Phospho-alpha-D-ribose 1-diphosphate <=> 1-(5-Phospho-D-ribosyl)-ATP. 1-(5-Phospho-D-ribosyl)-ATP + Diphosphate <=> ATP + 5-Phospho-alpha-D-ribose 1-diphosphate (R01071, EC 2.4.2.17). Catalysed by ATP phosphoribosyltransferase: CI104_16345.
Step 2: 1-(5-Phospho-D-ribosyl)-ATP <=> Phosphoribosyl-AMP. 1-(5-Phospho-D-ribosyl)-ATP + H2O <=> Phosphoribosyl-AMP + Diphosphate (R04035, EC 3.6.1.31). Catalysed by phosphoribosyl-AMP cyclohydrolase / phosphoribosyl-ATP pyrophosphohydrolase: CI104_16380.
Step 3: Phosphoribosyl-AMP <=> 5-(5-Phospho-D-ribosylaminoformimino)-1-(5-phosphoribosyl)-imidazole-4-carboxamide. Phosphoribosyl-AMP + H2O <=> 5-(5-Phospho-D-ribosylaminoformimino)-1-(5-phosphoribosyl)-imidazole-4-carboxamide (R04037, EC 3.5.4.19). Catalysed by phosphoribosyl-AMP cyclohydrolase / phosphoribosyl-ATP pyrophosphohydrolase: CI104_16380.
Step 4: 5-(5-Phospho-D-ribosylaminoformimino)-1-(5-phosphoribosyl)-imidazole-4-carboxamide <=> N-(5'-Phospho-D-1'-ribulosylformimino)-5-amino-1-(5''-phospho-D-ribosyl)-4-imidazolecarboxamide (R04640, EC 5.3.1.16). Catalysed by phosphoribosylformimino-5-aminoimidazole carboxamide ribotide isomerase: hisA (CI104_16370).
Step 5: N-(5'-Phospho-D-1'-ribulosylformimino)-5-amino-1-(5''-phospho-D-ribosyl)-4-imidazolecarboxamide <=> D-erythro-1-(Imidazol-4-yl)glycerol 3-phosphate. N-(5'-Phospho-D-1'-ribulosylformimino)-5-amino-1-(5''-phospho-D-ribosyl)-4-imidazolecarboxamide + L-Glutamine <=> D-erythro-1-(Imidazol-4-yl)glycerol 3-phosphate + 1-(5'-Phosphoribosyl)-5-amino-4-imidazolecarboxamide + L-Glutamate (R04558, EC 4.3.2.10). Catalysed by imidazole glycerol-phosphate synthase subunit HisF: hisF (CI104_16375); imidazole glycerol-phosphate synthase subunit HisH: hisH (CI104_16365).
Step 6: D-erythro-1-(Imidazol-4-yl)glycerol 3-phosphate <=> 3-(Imidazol-4-yl)-2-oxopropyl phosphate. D-erythro-1-(Imidazol-4-yl)glycerol 3-phosphate <=> 3-(Imidazol-4-yl)-2-oxopropyl phosphate + H2O (R03457, EC 4.2.1.19). Catalysed by imidazoleglycerol-phosphate dehydratase / histidinol-phosphatase: CI104_16360.
Step 7: 3-(Imidazol-4-yl)-2-oxopropyl phosphate <=> L-Histidinol phosphate. L-Histidinol phosphate + 2-Oxoglutarate <=> 3-(Imidazol-4-yl)-2-oxopropyl phosphate + L-Glutamate (R03243, EC 2.6.1.9). Catalysed by histidinol-phosphate aminotransferase: CI104_16355.
Step 8: L-Histidinol phosphate <=> L-Histidinol. L-Histidinol phosphate + H2O <=> L-Histidinol + Orthophosphate (R03013, EC 3.1.3.15). Catalysed by imidazoleglycerol-phosphate dehydratase / histidinol-phosphatase: CI104_16360.
Step 9: L-Histidinol <=> L-Histidinal. L-Histidinol + NAD+ <=> L-Histidinal + NADH + H+ (R03012, EC 1.1.1.23). Catalysed by histidinol dehydrogenase: hisD (CI104_16350).
Step 10: L-Histidinal <=> L-Histidine. L-Histidinal + H2O + NAD+ <=> L-Histidine + NADH + H+ (R01163, EC 1.1.1.23). Catalysed by histidinol dehydrogenase: hisD.

Riboflavin biosynthesis, plants and bacteria, GTP => riboflavin/FMN/FAD (module M00125, complete in this genome):
Step 1: GTP <=> 2,5-Diamino-6-(5-phospho-D-ribosylamino)pyrimidin-4(3H)-one. GTP + 4 H2O <=> Formate + 2,5-Diamino-6-(5-phospho-D-ribosylamino)pyrimidin-4(3H)-one + 2 Orthophosphate (R00425, EC 3.5.4.25). Catalysed by GTP cyclohydrolase II: ribA (CI104_14085).
Step 2: 2,5-Diamino-6-(5-phospho-D-ribosylamino)pyrimidin-4(3H)-one <=> 5-Amino-6-(5'-phosphoribosylamino)uracil. 2,5-Diamino-6-(5-phospho-D-ribosylamino)pyrimidin-4(3H)-one + H2O <=> 5-Amino-6-(5'-phosphoribosylamino)uracil + Ammonia (R03459, EC 3.5.4.26). Catalysed by diaminohydroxyphosphoribosylaminopyrimidine deaminase / 5-amino-6-(5-phosphoribosylamino)uracil reductase: ribD (CI104_06270).
Step 3: 5-Amino-6-(5'-phosphoribosylamino)uracil <=> 5-Amino-6-(5'-phospho-D-ribitylamino)uracil. 5-Amino-6-(5'-phospho-D-ribitylamino)uracil + NADP+ <=> 5-Amino-6-(5'-phosphoribosylamino)uracil + NADPH + H+ (R03458, EC 1.1.1.193). Catalysed by diaminohydroxyphosphoribosylaminopyrimidine deaminase / 5-amino-6-(5-phosphoribosylamino)uracil reductase: ribD.
Step 4: 5-Amino-6-(5'-phospho-D-ribitylamino)uracil <=> 5-Amino-6-(1-D-ribitylamino)uracil. 5-Amino-6-(5'-phospho-D-ribitylamino)uracil + H2O <=> 5-Amino-6-(1-D-ribitylamino)uracil + Orthophosphate (R07280, EC 3.1.3.104). Catalysed by FMN hydrolase / 5-amino-6-(5-phospho-D-ribitylamino)uracil phosphatase: CI104_08640; FMN hydrolase / 5-amino-6-(5-phospho-D-ribitylamino)uracil phosphatase: CI104_24790.
Step 5: New starting compound: D-Ribulose 5-phosphate <=> L-3,4-Dihydroxybutan-2-one 4-phosphate. D-Ribulose 5-phosphate <=> L-3,4-Dihydroxybutan-2-one 4-phosphate + Formate (R07281, EC 4.1.99.12). Catalysed by 3,4-dihydroxy 2-butanone 4-phosphate synthase: ribB (CI104_03795).
Step 6: 5-Amino-6-(1-D-ribitylamino)uracil + L-3,4-Dihydroxybutan-2-one 4-phosphate <=> 6,7-Dimethyl-8-(D-ribityl)lumazine. 5-Amino-6-(1-D-ribitylamino)uracil + L-3,4-Dihydroxybutan-2-one 4-phosphate <=> 6,7-Dimethyl-8-(D-ribityl)lumazine + 2 H2O + Orthophosphate (R04457, EC 2.5.1.78). Catalysed by 6,7-dimethyl-8-ribityllumazine synthase: CI104_06275.
Step 7: 6,7-Dimethyl-8-(D-ribityl)lumazine <=> Riboflavin. 2 6,7-Dimethyl-8-(D-ribityl)lumazine <=> Riboflavin + 5-Amino-6-(1-D-ribitylamino)uracil (R00066, EC 2.5.1.9). Catalysed by riboflavin synthase: CI104_12335.
Step 8: Riboflavin <=> FMN. ATP + Riboflavin <=> ADP + FMN (R00549, EC 2.7.1.26). Catalysed by riboflavin kinase / FMN adenylyltransferase: ribF (CI104_04540).
Step 9: FMN <=> FAD. ATP + FMN <=> Diphosphate + FAD (R00161, EC 2.7.7.2). Catalysed by riboflavin kinase / FMN adenylyltransferase: ribF.

Menaquinone biosynthesis, chorismate (+ polyprenyl-PP) => menaquinol (module M00116, complete in this genome):
Step 1: Chorismate <=> Isochorismate (R01717, EC 5.4.4.2). Catalysed by isochorismate synthase: CI104_07330; menaquinone-specific isochorismate synthase: CI104_17465.
Step 2: Isochorismate <=> 2-Succinyl-5-enolpyruvyl-6-hydroxy-3-cyclohexene-1-carboxylate. Isochorismate + 2-Oxoglutarate <=> 2-Succinyl-5-enolpyruvyl-6-hydroxy-3-cyclohexene-1-carboxylate + CO2 (R08165, EC 2.2.1.9). Catalysed by 2-succinyl-5-enolpyruvyl-6-hydroxy-3-cyclohexene-1-carboxylate synthase: CI104_17460.
Step 3: 2-Succinyl-5-enolpyruvyl-6-hydroxy-3-cyclohexene-1-carboxylate <=> (1R,6R)-6-Hydroxy-2-succinylcyclohexa-2,4-diene-1-carboxylate. 2-Succinyl-5-enolpyruvyl-6-hydroxy-3-cyclohexene-1-carboxylate <=> (1R,6R)-6-Hydroxy-2-succinylcyclohexa-2,4-diene-1-carboxylate + Pyruvate (R08166, EC 4.2.99.20). Catalysed by 2-succinyl-6-hydroxy-2,4-cyclohexadiene-1-carboxylate synthase: CI104_17455.
Step 4: (1R,6R)-6-Hydroxy-2-succinylcyclohexa-2,4-diene-1-carboxylate <=> 2-Succinylbenzoate. 2-Succinylbenzoate + H2O <=> (1R,6R)-6-Hydroxy-2-succinylcyclohexa-2,4-diene-1-carboxylate (R04031, EC 4.2.1.113). Catalysed by o-succinylbenzoate synthase: CI104_17445.
Step 5: 2-Succinylbenzoate <=> 2-Succinylbenzoyl-CoA. ATP + 2-Succinylbenzoate + CoA <=> AMP + Diphosphate + 2-Succinylbenzoyl-CoA (R04030, EC 6.2.1.26). Catalysed by o-succinylbenzoate---CoA ligase: CI104_17440.
Step 6: 2-Succinylbenzoyl-CoA <=> 1,4-Dihydroxy-2-naphthoyl-CoA. 2-Succinylbenzoyl-CoA <=> 1,4-Dihydroxy-2-naphthoyl-CoA + H2O (R07263, EC 4.1.3.36). Catalysed by naphthoate synthase: CI104_17450.
Step 7: 1,4-Dihydroxy-2-naphthoyl-CoA <=> 1,4-Dihydroxy-2-naphthoate. 1,4-Dihydroxy-2-naphthoyl-CoA + H2O <=> 1,4-Dihydroxy-2-naphthoate + CoA (R07262, EC 3.1.2.28). Catalysed by 1,4-dihydroxy-2-naphthoyl-CoA hydrolase: CI104_12110.
Step 8: 1,4-Dihydroxy-2-naphthoate + all-trans-Polyprenyl diphosphate <=> Demethylmenaquinol. all-trans-Polyprenyl diphosphate + 1,4-Dihydroxy-2-naphthoate <=> Demethylmenaquinol + Diphosphate + CO2 (R10757, EC 2.5.1.74). Catalysed by 1,4-dihydroxy-2-naphthoate polyprenyltransferase: CI104_24115.
Step 9: Demethylmenaquinol <=> Menaquinol. Demethylmenaquinol + S-Adenosyl-L-methionine <=> Menaquinol + S-Adenosyl-L-homocysteine (R09736, EC 2.1.1.163). Catalysed by demethylmenaquinone methyltransferase / 2-methoxy-6-polyprenyl-1,4-benzoquinol methylase: CI104_24705.

Ubiquinone biosynthesis, prokaryotes, chorismate (+ polyprenyl-PP) => ubiquinol (module M00117, complete in this genome):
Step 1: Chorismate <=> 4-Hydroxybenzoate. 4-Hydroxybenzoate + Pyruvate <=> Chorismate (R01302, EC 4.1.3.40). Catalysed by chorismate lyase: CI104_23400.
Step 2: 4-Hydroxybenzoate + all-trans-Polyprenyl diphosphate <=> 4-Hydroxy-3-polyprenylbenzoate. all-trans-Polyprenyl diphosphate + 4-Hydroxybenzoate <=> 4-Hydroxy-3-polyprenylbenzoate + Diphosphate (R05000, EC 2.5.1.39). Catalysed by 4-hydroxybenzoate polyprenyltransferase: CI104_23395.
Step 3: 4-Hydroxy-3-polyprenylbenzoate <=> 2-Polyprenylphenol. 2-Polyprenylphenol + CO2 <=> 4-Hydroxy-3-polyprenylbenzoate (R04985, EC 4.1.1.98). Catalysed by 4-hydroxy-3-polyprenylbenzoate decarboxylase: CI104_24665; flavin prenyltransferase: CI104_17700, CI104_19910.
Step 4: 2-Polyprenylphenol <=> 2-Polyprenyl-6-hydroxyphenol. 2-Polyprenylphenol + NADPH + H+ + Oxygen <=> 2-Polyprenyl-6-hydroxyphenol + NADP+ + H2O (R08768, EC 1.14.13.240). Catalysed by 2-polyprenylphenol 6-hydroxylase: CI104_21080.
Step 5: 2-Polyprenyl-6-hydroxyphenol <=> 2-Polyprenyl-6-methoxyphenol. 2-Polyprenyl-6-hydroxyphenol + S-Adenosyl-L-methionine <=> 2-Polyprenyl-6-methoxyphenol + S-Adenosyl-L-homocysteine (R08769, EC 2.1.1.222). Catalysed by 2-polyprenyl-6-hydroxyphenyl methylase / 3-demethylubiquinone-9 3-methyltransferase: CI104_17305.
Step 6: 2-Polyprenyl-6-methoxyphenol <=> 2-Methoxy-6-all-trans-polyprenyl-1,4-benzoquinol. 2-Polyprenyl-6-methoxyphenol + Oxygen <=> 2-Methoxy-6-all-trans-polyprenyl-1,4-benzoquinol + H2O (R12658, EC 1.14.13.-). Catalysed by 2-octaprenyl-6-methoxyphenol hydroxylase: CI104_21085.
Step 7: 2-Methoxy-6-all-trans-polyprenyl-1,4-benzoquinol <=> 5-Methoxy-2-methyl-3-(all-trans-polyprenyl)benzene-1,4-diol. S-Adenosyl-L-methionine + 2-Methoxy-6-all-trans-polyprenyl-1,4-benzoquinol <=> S-Adenosyl-L-homocysteine + 5-Methoxy-2-methyl-3-(all-trans-polyprenyl)benzene-1,4-diol (R09737, EC 2.1.1.201). Catalysed by demethylmenaquinone methyltransferase / 2-methoxy-6-polyprenyl-1,4-benzoquinol methylase: CI104_24705.
Step 8: 5-Methoxy-2-methyl-3-(all-trans-polyprenyl)benzene-1,4-diol <=> 3-Demethylubiquinol. 5-Methoxy-2-methyl-3-(all-trans-polyprenyl)benzene-1,4-diol + Reduced acceptor + Oxygen <=> 3-Demethylubiquinol + Acceptor + H2O (R12067, EC 1.14.99.60). Catalysed by 3-demethoxyubiquinol 3-hydroxylase: ubiF (CI104_07630).
Step 9: 3-Demethylubiquinol <=> Ubiquinol. S-Adenosyl-L-methionine + 3-Demethylubiquinol <=> S-Adenosyl-L-homocysteine + Ubiquinol (R12657, EC 2.1.1.64). Catalysed by 2-polyprenyl-6-hydroxyphenyl methylase / 3-demethylubiquinone-9 3-methyltransferase: CI104_17305.

C5 isoprenoid biosynthesis, non-mevalonate pathway (module M00096, complete in this genome):
Step 1: D-Glyceraldehyde 3-phosphate + Pyruvate <=> 1-Deoxy-D-xylulose 5-phosphate. Pyruvate + D-Glyceraldehyde 3-phosphate <=> 1-Deoxy-D-xylulose 5-phosphate + CO2 (R05636, EC 2.2.1.7). Catalysed by 1-deoxy-D-xylulose-5-phosphate synthase: CI104_06300.
Step 2: 1-Deoxy-D-xylulose 5-phosphate <=> 2-C-Methyl-D-erythritol 4-phosphate. 2-C-Methyl-D-erythritol 4-phosphate + NADP+ <=> 1-Deoxy-D-xylulose 5-phosphate + NADPH + H+ (R05688, EC 1.1.1.267). Catalysed by 1-deoxy-D-xylulose-5-phosphate reductoisomerase: CI104_05315.
Step 3: 2-C-Methyl-D-erythritol 4-phosphate <=> 4-(Cytidine 5'-diphospho)-2-C-methyl-D-erythritol. 2-C-Methyl-D-erythritol 4-phosphate + CTP <=> 4-(Cytidine 5'-diphospho)-2-C-methyl-D-erythritol + Diphosphate (R05633, EC 2.7.7.60). Catalysed by 2-C-methyl-D-erythritol 4-phosphate cytidylyltransferase: CI104_19950.
Step 4: 4-(Cytidine 5'-diphospho)-2-C-methyl-D-erythritol <=> 2-Phospho-4-(cytidine 5'-diphospho)-2-C-methyl-D-erythritol. 4-(Cytidine 5'-diphospho)-2-C-methyl-D-erythritol + ATP <=> 2-Phospho-4-(cytidine 5'-diphospho)-2-C-methyl-D-erythritol + ADP (R05634, EC 2.7.1.148). Catalysed by 4-diphosphocytidyl-2-C-methyl-D-erythritol kinase: CI104_14450.
Step 5: 2-Phospho-4-(cytidine 5'-diphospho)-2-C-methyl-D-erythritol <=> 2-C-Methyl-D-erythritol 2,4-cyclodiphosphate. 2-Phospho-4-(cytidine 5'-diphospho)-2-C-methyl-D-erythritol <=> 2-C-Methyl-D-erythritol 2,4-cyclodiphosphate + CMP (R05637, EC 4.6.1.12). Catalysed by 2-C-methyl-D-erythritol 2,4-cyclodiphosphate synthase: CI104_19945.
Step 6: 2-C-Methyl-D-erythritol 2,4-cyclodiphosphate <=> 1-Hydroxy-2-methyl-2-butenyl 4-diphosphate. 2-C-Methyl-D-erythritol 2,4-cyclodiphosphate + 2 Reduced ferredoxin <=> 1-Hydroxy-2-methyl-2-butenyl 4-diphosphate + H2O + 2 Oxidized ferredoxin (R08689, EC 1.17.7.1). Catalysed by (E)-4-hydroxy-3-methylbut-2-enyl-diphosphate synthase: CI104_18545. Alternatively: 1-Hydroxy-2-methyl-2-butenyl 4-diphosphate + H2O + Oxidized flavodoxin <=> 2-C-Methyl-D-erythritol 2,4-cyclodiphosphate + Reduced flavodoxin (R10859, EC 1.17.7.3). Catalysed by (E)-4-hydroxy-3-methylbut-2-enyl-diphosphate synthase: CI104_18545.
Step 7: 1-Hydroxy-2-methyl-2-butenyl 4-diphosphate <=> Isopentenyl diphosphate. 1-Hydroxy-2-methyl-2-butenyl 4-diphosphate + 2 Reduced ferredoxin + 2 H+ <=> Isopentenyl diphosphate + 2 Oxidized ferredoxin + H2O (R05884, EC 1.17.7.4). Catalysed by 4-hydroxy-3-methylbut-2-en-1-yl diphosphate reductase: CI104_04560.
Step 8: Isopentenyl diphosphate <=> Dimethylallyl diphosphate (R01123, EC 5.3.3.2). Catalysed by isopentenyl-diphosphate Delta-isomerase: CI104_20990.

Siroheme biosynthesis, glutamyl-tRNA => siroheme (module M00846, complete in this genome):
Step 1: L-Glutamyl-tRNA(Glu) <=> (S)-4-Amino-5-oxopentanoate. Reaction R04109 (CI104_14440), as in step 2 of module M00121.
Step 2: (S)-4-Amino-5-oxopentanoate <=> 5-Aminolevulinate. Reaction R02272 (hemL), as in step 3 of module M00121.
Step 3: 5-Aminolevulinate <=> Porphobilinogen. Reaction R00036 (CI104_06000), as in step 4 of module M00121.
Step 4: Porphobilinogen <=> Hydroxymethylbilane. Reaction R00084 (CI104_24825), as in step 5 of module M00121.
Step 5: Hydroxymethylbilane <=> Uroporphyrinogen III. Reaction R03165 (CI104_24830), as in step 6 of module M00121.
Step 6: Uroporphyrinogen III <=> Precorrin 2. 2 S-Adenosyl-L-methionine + Uroporphyrinogen III <=> 2 S-Adenosyl-L-homocysteine + Precorrin 2 (R03194, EC 2.1.1.107). Catalysed by uroporphyrin-III C-methyltransferase / precorrin-2 dehydrogenase / sirohydrochlorin ferrochelatase: cobA (CI104_01855); uroporphyrin-III C-methyltransferase: cobA (CI104_07975); uroporphyrin-III C-methyltransferase: CI104_24835.
Step 7: Precorrin 2 <=> Sirohydrochlorin. Precorrin 2 + NAD+ <=> Sirohydrochlorin + NADH + H+ (R03947, EC 1.3.1.76). Catalysed by uroporphyrin-III C-methyltransferase / precorrin-2 dehydrogenase / sirohydrochlorin ferrochelatase: cobA.
Step 8: Sirohydrochlorin <=> Siroheme. Siroheme + 2 H+ <=> Fe2+ + Sirohydrochlorin (R02864, EC 4.99.1.4). Catalysed by uroporphyrin-III C-methyltransferase / precorrin-2 dehydrogenase / sirohydrochlorin ferrochelatase: cobA.

Ubiquinone biosynthesis, O2-independent, prokaryotes, chorismate (+ polyprenyl-PP) => ubiquinol (module M00989, complete in this genome):
Step 1: Chorismate <=> 4-Hydroxybenzoate. Reaction R01302 (CI104_23400), as in step 1 of module M00117.
Step 2: 4-Hydroxybenzoate + all-trans-Polyprenyl diphosphate <=> 4-Hydroxy-3-polyprenylbenzoate. Reaction R05000 (CI104_23395), as in step 2 of module M00117.
Step 3: 4-Hydroxy-3-polyprenylbenzoate <=> 2-Polyprenylphenol. Reaction R04985 (CI104_24665, CI104_17700, CI104_19910), as in step 3 of module M00117.
Step 4: 2-Polyprenylphenol <=> 2-Polyprenyl-6-hydroxyphenol. 2-Polyprenylphenol + Prephenate + Acceptor <=> 2-Polyprenyl-6-hydroxyphenol + Phenylpyruvate + CO2 + Reduced acceptor (R13439, EC 1.97.1.15). Catalysed by 2-(all-trans-polyprenyl)phenol 6-hydroxylase (prephenate) UbiU: CI104_02945; 2-(all-trans-polyprenyl)phenol 6-hydroxylase (prephenate) UbiV: CI104_02940.
Step 5: 2-Polyprenyl-6-hydroxyphenol <=> 2-Polyprenyl-6-methoxyphenol. Reaction R08769 (CI104_17305), as in step 5 of module M00117.
Step 6: 2-Polyprenyl-6-methoxyphenol <=> 2-Methoxy-6-all-trans-polyprenyl-1,4-benzoquinol. 2-Polyprenyl-6-methoxyphenol + Prephenate + Acceptor <=> 2-Methoxy-6-all-trans-polyprenyl-1,4-benzoquinol + Phenylpyruvate + CO2 + Reduced acceptor (R13440, EC 1.97.1.15). Catalysed by 2-(all-trans-polyprenyl)phenol 6-hydroxylase (prephenate) UbiU: CI104_02945; 2-(all-trans-polyprenyl)phenol 6-hydroxylase (prephenate) UbiV: CI104_02940.
Step 7: 2-Methoxy-6-all-trans-polyprenyl-1,4-benzoquinol <=> 5-Methoxy-2-methyl-3-(all-trans-polyprenyl)benzene-1,4-diol. Reaction R09737 (CI104_24705), as in step 7 of module M00117.
Step 8: 5-Methoxy-2-methyl-3-(all-trans-polyprenyl)benzene-1,4-diol <=> 3-Demethylubiquinol. 5-Methoxy-2-methyl-3-(all-trans-polyprenyl)benzene-1,4-diol + Prephenate + Acceptor <=> 3-Demethylubiquinol + Phenylpyruvate + CO2 + Reduced acceptor (R13441, EC 1.97.1.15). Catalysed by 2-(all-trans-polyprenyl)phenol 6-hydroxylase (prephenate) UbiU: CI104_02945; 2-(all-trans-polyprenyl)phenol 6-hydroxylase (prephenate) UbiV: CI104_02940.
Step 9: 3-Demethylubiquinol <=> Ubiquinol. Reaction R12657 (CI104_17305), as in step 9 of module M00117.

Shikimate pathway, phosphoenolpyruvate + erythrose-4P => chorismate (module M00022, complete in this genome):
Step 1: Phosphoenolpyruvate + D-Erythrose 4-phosphate <=> 2-Dehydro-3-deoxy-D-arabino-heptonate 7-phosphate. Phosphoenolpyruvate + D-Erythrose 4-phosphate + H2O <=> 2-Dehydro-3-deoxy-D-arabino-heptonate 7-phosphate + Orthophosphate (R01826, EC 2.5.1.54). Catalysed by 3-deoxy-7-phosphoheptulonate synthase: CI104_08145, CI104_12005, CI104_18980.
Step 2: 2-Dehydro-3-deoxy-D-arabino-heptonate 7-phosphate <=> 3-Dehydroquinate. 2-Dehydro-3-deoxy-D-arabino-heptonate 7-phosphate <=> 3-Dehydroquinate + Orthophosphate (R03083, EC 4.2.3.4). Catalysed by 3-dehydroquinate synthase: CI104_01795.
Step 3: 3-Dehydroquinate <=> 3-Dehydroshikimate. 3-Dehydroquinate <=> 3-Dehydroshikimate + H2O (R03084, EC 4.2.1.10). Catalysed by 3-dehydroquinate dehydratase I: CI104_12060.
Step 4: 3-Dehydroshikimate <=> Shikimate. Shikimate + NADP+ <=> 3-Dehydroshikimate + NADPH + H+ (R02413, EC 1.1.1.25, 1.1.1.282). Catalysed by shikimate dehydrogenase: CI104_02240, CI104_23570; quinate/shikimate dehydrogenase: CI104_12065.
Step 5: Shikimate <=> Shikimate 3-phosphate. ATP + Shikimate <=> ADP + Shikimate 3-phosphate (R02412, EC 2.7.1.71). Catalysed by shikimate kinase: CI104_01790, CI104_06090.
Step 6: Shikimate 3-phosphate <=> 5-O-(1-Carboxyvinyl)-3-phosphoshikimate. Phosphoenolpyruvate + Shikimate 3-phosphate <=> Orthophosphate + 5-O-(1-Carboxyvinyl)-3-phosphoshikimate (R03460, EC 2.5.1.19). Catalysed by 3-phosphoshikimate 1-carboxyvinyltransferase: aroA (CI104_09030).
Step 7: 5-O-(1-Carboxyvinyl)-3-phosphoshikimate <=> Chorismate. 5-O-(1-Carboxyvinyl)-3-phosphoshikimate <=> Chorismate + Orthophosphate (R01714, EC 4.2.3.5). Catalysed by chorismate synthase: CI104_17810.

Tryptophan biosynthesis, chorismate => tryptophan (module M00023, complete in this genome):
Step 1: Chorismate <=> Anthranilate. Chorismate + Ammonia <=> Anthranilate + Pyruvate + H2O (R00985, EC 4.1.3.27). Catalysed by anthranilate synthase component I: trpE (CI104_14170); anthranilate synthase/phosphoribosyltransferase: CI104_14175. Alternatively: Chorismate + L-Glutamine <=> Anthranilate + Pyruvate + L-Glutamate (R00986, EC 4.1.3.27). Catalysed by anthranilate synthase component I: trpE; anthranilate synthase/phosphoribosyltransferase: CI104_14175.
Step 2: Anthranilate <=> N-(5-Phospho-D-ribosyl)anthranilate. N-(5-Phospho-D-ribosyl)anthranilate + Diphosphate <=> Anthranilate + 5-Phospho-alpha-D-ribose 1-diphosphate (R01073, EC 2.4.2.18). Catalysed by anthranilate synthase/phosphoribosyltransferase: CI104_14175.
Step 3: N-(5-Phospho-D-ribosyl)anthranilate <=> 1-(2-Carboxyphenylamino)-1-deoxy-D-ribulose 5-phosphate (R03509, EC 5.3.1.24). Catalysed by indole-3-glycerol phosphate synthase / phosphoribosylanthranilate isomerase: CI104_14180.
Step 4: 1-(2-Carboxyphenylamino)-1-deoxy-D-ribulose 5-phosphate <=> Indoleglycerol phosphate. 1-(2-Carboxyphenylamino)-1-deoxy-D-ribulose 5-phosphate <=> Indoleglycerol phosphate + CO2 + H2O (R03508, EC 4.1.1.48). Catalysed by indole-3-glycerol phosphate synthase / phosphoribosylanthranilate isomerase: CI104_14180.
Step 5: Indoleglycerol phosphate <=> L-Tryptophan. L-Serine + Indoleglycerol phosphate <=> L-Tryptophan + D-Glyceraldehyde 3-phosphate + H2O (R02722, EC 4.2.1.20). Catalysed by tryptophan synthase alpha chain: CI104_09840, CI104_14190, CI104_21815; tryptophan synthase beta chain: trpB (CI104_09835), trpB (CI104_14185), trpB (CI104_21810).

Glyoxylate cycle (module M00012, complete in this genome):
Step 1: Acetyl-CoA + Oxaloacetate <=> Citrate. Citrate + CoA <=> Acetyl-CoA + H2O + Oxaloacetate (R00351, EC 2.3.3.1, 2.3.3.5). Catalysed by citrate synthase: CI104_07875; 2-methylcitrate synthase: CI104_05895.
Step 2: Citrate <=> cis-Aconitate. Citrate <=> cis-Aconitate + H2O (R01325, EC 4.2.1.3). Catalysed by aconitate hydratase 2 / 2-methylisocitrate dehydratase: acnB (CI104_05035), acnB (CI104_19375); aconitate hydratase A / 2-methylisocitrate dehydratase: acnA (CI104_14090).
Step 3: cis-Aconitate <=> Isocitrate. Isocitrate <=> cis-Aconitate + H2O (R01900, EC 4.2.1.3). Catalysed by aconitate hydratase 2 / 2-methylisocitrate dehydratase: acnB; aconitate hydratase A / 2-methylisocitrate dehydratase: acnA.
Step 4: Isocitrate <=> Glyoxylate. Isocitrate <=> Succinate + Glyoxylate (R00479, EC 4.1.3.1). Catalysed by isocitrate/methylisocitrate lyase: CI104_23615.
Step 5: Acetyl-CoA + Glyoxylate <=> (S)-Malate. (S)-Malate + CoA <=> Acetyl-CoA + H2O + Glyoxylate (R00472, EC 2.3.3.9). Catalysed by malate synthase: CI104_23620.
Step 6: (S)-Malate <=> Oxaloacetate. (S)-Malate + NAD+ <=> Oxaloacetate + NADH + H+ (R00342, EC 1.1.1.37). Catalysed by malate dehydrogenase: CI104_02540.

Threonine biosynthesis, aspartate => homoserine => threonine (module M00018, complete in this genome):
Step 1: L-Aspartate <=> 4-Phospho-L-aspartate. ATP + L-Aspartate <=> ADP + 4-Phospho-L-aspartate (R00480, EC 2.7.2.4). Catalysed by aspartate kinase: CI104_23470; bifunctional aspartokinase / homoserine dehydrogenase 1: CI104_04465; bifunctional aspartokinase / homoserine dehydrogenase 2: metL (CI104_24055).
Step 2: 4-Phospho-L-aspartate <=> L-Aspartate 4-semialdehyde. L-Aspartate 4-semialdehyde + Orthophosphate + NADP+ <=> 4-Phospho-L-aspartate + NADPH + H+ (R02291, EC 1.2.1.11). Catalysed by aspartate-semialdehyde dehydrogenase: asd (CI104_01540).
Step 3: L-Aspartate 4-semialdehyde <=> L-Homoserine. L-Homoserine + NAD+ <=> L-Aspartate 4-semialdehyde + NADH + H+ (R01773, EC 1.1.1.3). Catalysed by bifunctional aspartokinase / homoserine dehydrogenase 1: CI104_04465; bifunctional aspartokinase / homoserine dehydrogenase 2: metL. Alternatively: L-Homoserine + NADP+ <=> L-Aspartate 4-semialdehyde + NADPH + H+ (R01775, EC 1.1.1.3). Catalysed by bifunctional aspartokinase / homoserine dehydrogenase 1: CI104_04465; bifunctional aspartokinase / homoserine dehydrogenase 2: metL.
Step 4: L-Homoserine <=> O-Phospho-L-homoserine. ATP + L-Homoserine <=> ADP + O-Phospho-L-homoserine (R01771, EC 2.7.1.39). Catalysed by homoserine kinase: CI104_04470.
Step 5: O-Phospho-L-homoserine <=> L-Threonine. O-Phospho-L-homoserine + H2O <=> L-Threonine + Orthophosphate (R01466, EC 4.2.3.1). Catalysed by threonine synthase: CI104_04475.
